# Nitrogen cycle - Vibrio sabulosilitoris MAO6
KEGG pathway vsb01310
Organism: Vibrio sabulosilitoris MAO6
The steps and any description are KEGG's general ones. This genome's genes are matched to them by orthology.
Only part of this genome's gene assignments is listed here.
Class: Pathway map

[Dissimilatory nitrate reduction, nitrate => ammonia (module M00530, complete in this genome)]
1) Nitrate => Nitrite. Nitrite + Acceptor + H2O <=> Nitrate + Reduced acceptor (R00798, EC 1.7.99.-). Catalysed by nitrate reductase (cytochrome): napA (MAO6_32910). Alternatively: 2 Ferrocytochrome + Nitrate <=> 2 Ferricytochrome + Nitrite + H2O (R03071, EC 1.9.6.1). Catalysed by nitrate reductase (cytochrome): napA.
2) Nitrite => Ammonia. Reaction R00787 or R05712.

[Further reactions]
  Nitrogen => Ammonia. 16 ATP + Nitrogen + 8 Reduced ferredoxin + 8 H+ + 16 H2O <=> 16 Orthophosphate + 16 ADP + 8 Oxidized ferredoxin + 2 Ammonia + Hydrogen (R05185, EC 1.18.6.1). Catalysed by nitrogenase iron protein NifH: nifH (MAO6_24020).

[Modules complete in this genome]
  Dissimilatory nitrate reduction, nitrate => ammonia (M00530)
